Roseibacterium-elongatum (paromita98/RECONSTRUCTION-OF-GENOME-SCALE-METABOLIC-MODEL): L-proline biosynthesis IV
Organism: Roseicyclus elongatus
4 reactions.

1. L-proline:NAD+ 2-oxidoreductase (rxn00928_c0), EC 1.5.1.49, 1.5.1.1
   2 H+ + NADH + 1-Pyrroline-2-carboxylate → NAD + L-Proline  (cytosol)

2. L-proline:NADP+ 2-oxidoreductase (rxn00930_c0), EC 1.5.1.49, 1.5.1.1
   2 H+ + NADPH + 1-Pyrroline-2-carboxylate → NADP + L-Proline  (cytosol)

3. L-Pipecolate:NAD+ 2-oxidoreductase (rxn01578_c0), EC 1.5.1.49, 1.5.1.1
   NAD + L-Pipecolate → 2 H+ + NADH + delta1-Piperideine-2-carboxylate  (cytosol)

4. L-Pipecolate:NADP+ 2-oxidoreductase (rxn01579_c0), EC 1.5.1.49, 1.5.1.1
   NADP + L-Pipecolate → 2 H+ + NADPH + delta1-Piperideine-2-carboxylate  (cytosol)